Oxidative Phosphorylation in Escherichia coli (genome 562.48225)
Subsystem of BiGGr 562_48225, a genome-scale metabolic model of Escherichia coli (genome 562.48225). It holds 49 reactions and 94 genes.
The model file names no subsystems; reactions are grouped by the subsystem or pathway that their identifiers have in BiGG, VMH, KEGG or MetaCyc, so a group may be only a fragment of its pathway.

1. glycerol-3-phosphate dehydrogenase (ubiquinone-8)
   sn-glycerol 3-phosphate(2-) + ubiquinone-8 => glycerone phosphate(2-) + ubiquinol-8  (cytosol)
   Genes: (AOFEPFPN_01579 and AOFEPFPN_01580 and AOFEPFPN_01581) or AOFEPFPN_00299

2. gamma-butyrobetainyl-CoA: carnitine CoA transferase, EC 2.8.3.21
   gamma-butyrobetainyl-CoA(3-) + (R)-carnitine <=> (R)-carnitinyl-CoA(3-) + 4-(trimethylammonio)butanoate  (cytosol)
   Genes: AOFEPFPN_04177

3. crotonobetainyl-CoA: carnitine CoA transferase, EC 2.8.3.21
   (R)-carnitine + (E)-4-(trimethylammonio)but-2-enoyl-CoA(3-) <=> (R)-carnitinyl-CoA(3-) + (E)-4-(trimethylammonio)but-2-enoate  (cytosol)
   Genes: AOFEPFPN_04177

4. Carnityl-CoA dehydratse, EC 4.2.1.149
   (R)-carnitinyl-CoA(3-) <=> (E)-4-(trimethylammonio)but-2-enoyl-CoA(3-) + H2O  (cytosol)
   Genes: AOFEPFPN_04179

5. carnitine-CoA racemase, EC 5.1.1
   (R)-carnitinyl-CoA(3-) <=> (S)-carnitinyl-CoA(3-)  (cytosol)
   Genes: AOFEPFPN_04179

6. Crotonobetaine-CoA Ligase
   ATP(4-) + coenzyme A(4-) + (E)-4-(trimethylammonio)but-2-enoate => ADP(3-) + (E)-4-(trimethylammonio)but-2-enoyl-CoA(3-) + phosphate  (cytosol)
   Genes: AOFEPFPN_04178

7. ATP synthase (four protons for one ATP) (periplasm), EC 3.6.3.14
   ADP(3-) [cytosol] + 4 hydron [periplasm] + phosphate [cytosol] <=> ATP(4-) [cytosol] + H2O [cytosol] + 3 hydron [cytosol]
   Genes: (AOFEPFPN_05113 and AOFEPFPN_05121 and AOFEPFPN_05119 and AOFEPFPN_05117 and AOFEPFPN_05118 and AOFEPFPN_05120 and AOFEPFPN_05114 and AOFEPFPN_05116 and AOFEPFPN_05115) or (AOFEPFPN_05121 and AOFEPFPN_05119 and AOFEPFPN_05117 and AOFEPFPN_05118 and AOFEPFPN_05120 and AOFEPFPN_05114 and AOFEPFPN_05116 and AOFEPFPN_05115)

8. polyphosphate kinase
   ATP(4-) + diphosphate(3-) => ADP(3-) + triphosphate(4-)  (cytosol)
   Genes: AOFEPFPN_01353

9. polyphosphate kinase
   ATP(4-) + phosphate => ADP(3-) + diphosphate(3-)  (cytosol)
   Genes: AOFEPFPN_01353

10. D-Carnitine-CoA Ligase
   ATP(4-) + coenzyme A(4-) + (S)-carnitine => ADP(3-) + (S)-carnitinyl-CoA(3-) + phosphate  (cytosol)
   Genes: AOFEPFPN_04178

11. Carnitine-CoA Ligase
   ATP(4-) + coenzyme A(4-) + (R)-carnitine => ADP(3-) + (R)-carnitinyl-CoA(3-) + phosphate  (cytosol)
   Genes: AOFEPFPN_04176

12. NADH dehydrogenase (demethylmenaquinone-8 & 0 protons)
   2-demethylmenaquinone-8 + hydron + NADH(2-) => 2-demethylmenaquinol-8 + NAD(1-)  (cytosol)
   Genes: AOFEPFPN_03031 or AOFEPFPN_03128 or AOFEPFPN_04169 or AOFEPFPN_05139

13. Trimethylamine N-oxide reductase (demethylmenaquinol 8)
   2-demethylmenaquinol-8 + hydron + trimethylamine N-oxide => 2-demethylmenaquinone-8 + H2O + trimethylammonium  (cytosol)
   Genes: AOFEPFPN_03272 and AOFEPFPN_03271 and AOFEPFPN_03273

14. glycerol-3-phosphate dehydrogenase (demethylmenaquinone-8), EC 1.1.99.5
   2-demethylmenaquinone-8 + sn-glycerol 3-phosphate(2-) => 2-demethylmenaquinol-8 + glycerone phosphate(2-)  (cytosol)
   Genes: AOFEPFPN_01579 and AOFEPFPN_01580 and AOFEPFPN_01581

15. Dimethyl sulfoxide reductase (Demethylmenaquinol 8)
   2-demethylmenaquinol-8 + dimethyl sulfoxide => 2-demethylmenaquinone-8 + dimethyl sulfide + H2O  (cytosol)
   Genes: AOFEPFPN_03272 and AOFEPFPN_03271 and AOFEPFPN_03273

16. NADPH Quinone Reductase (2-Demethylmenaquinone-8)
   2-demethylmenaquinone-8 + hydron + NADPH(4-) => 2-demethylmenaquinol-8 + NADP(3-)  (cytosol)
   Genes: AOFEPFPN_00689

17. Trimethylamine N-oxide reductase (demethylmenaquinol 8) (periplasm)
   2-demethylmenaquinol-8 [cytosol] + hydron [periplasm] + trimethylamine N-oxide [periplasm] => 2-demethylmenaquinone-8 [cytosol] + H2O [periplasm] + trimethylammonium [periplasm]
   Genes: (AOFEPFPN_03134 and AOFEPFPN_03135) or (AOFEPFPN_02177 and AOFEPFPN_02176)

18. Hydrogenase (Demethylmenaquinone-8: 2 protons) (periplasm), EC 1.18.99.1
   2-demethylmenaquinone-8 [cytosol] + dihydrogen [cytosol] + 2 hydron [cytosol] => 2-demethylmenaquinol-8 [cytosol] + 2 hydron [periplasm]
   Genes: (AOFEPFPN_03150 and AOFEPFPN_03149 and AOFEPFPN_03151) or (AOFEPFPN_00726 and AOFEPFPN_00723 and AOFEPFPN_00724 and AOFEPFPN_00725)

19. Dimethyl sulfoxide reductase (Demethylmenaquinol 8) (periplasm)
   2-demethylmenaquinol-8 [cytosol] + dimethyl sulfoxide [periplasm] => 2-demethylmenaquinone-8 [cytosol] + dimethyl sulfide [periplasm] + H2O [periplasm]
   Genes: AOFEPFPN_02177 and AOFEPFPN_02176

20. NADH dehydrogenase (demethylmenaquinone-8 & 3 protons) (periplasm), EC 1.6.5.3
   2-demethylmenaquinone-8 [cytosol] + 4 hydron [cytosol] + NADH(2-) [cytosol] => 2-demethylmenaquinol-8 [cytosol] + 3 hydron [periplasm] + NAD(1-) [cytosol]
   Genes: AOFEPFPN_01545 and AOFEPFPN_01547 and AOFEPFPN_01540 and AOFEPFPN_01542 and AOFEPFPN_01546 and AOFEPFPN_01536 and AOFEPFPN_01548 and AOFEPFPN_01537 and AOFEPFPN_01541 and AOFEPFPN_01543 and AOFEPFPN_01538 and AOFEPFPN_01544 and AOFEPFPN_01539

21. NAD(P) transhydrogenase (periplasm), EC 1.6.1.1
   2 hydron [periplasm] + NADH(2-) [cytosol] + NADP(3-) [cytosol] => 2 hydron [cytosol] + NAD(1-) [cytosol] + NADPH(4-) [cytosol]
   Genes: AOFEPFPN_02515 and AOFEPFPN_02514

22. NADH dehydrogenase (menaquinone-8 & 0 protons)
   hydron + menaquinone-8 + NADH(2-) => menaquinol-8 + NAD(1-)  (cytosol)
   Genes: AOFEPFPN_03031 or AOFEPFPN_05139 or AOFEPFPN_04169 or AOFEPFPN_03128

23. Dimethyl sulfoxide reductase (Menaquinol 8)
   dimethyl sulfoxide + menaquinol-8 => dimethyl sulfide + H2O + menaquinone-8  (cytosol)
   Genes: (AOFEPFPN_02528 and AOFEPFPN_02527 and AOFEPFPN_02529 and AOFEPFPN_02531) or (AOFEPFPN_03272 and AOFEPFPN_03271 and AOFEPFPN_03273)

24. glycerol-3-phosphate dehydrogenase (menaquinone-8)
   sn-glycerol 3-phosphate(2-) + menaquinone-8 => glycerone phosphate(2-) + menaquinol-8  (cytosol)
   Genes: AOFEPFPN_01579 and AOFEPFPN_01580 and AOFEPFPN_01581

25. Trimethylamine N-oxide reductase (menaquinol 8)
   hydron + menaquinol-8 + trimethylamine N-oxide => H2O + menaquinone-8 + trimethylammonium  (cytosol)
   Genes: (AOFEPFPN_03272 and AOFEPFPN_03271 and AOFEPFPN_03273) or (AOFEPFPN_02528 and AOFEPFPN_02527 and AOFEPFPN_02529 and AOFEPFPN_02531)

26. Hydrogenase (menaquinone8: 2 protons) (periplasm)
   dihydrogen [cytosol] + 2 hydron [cytosol] + menaquinone-8 [cytosol] => 2 hydron [periplasm] + menaquinol-8 [cytosol]
   Genes: (AOFEPFPN_03150 and AOFEPFPN_03149 and AOFEPFPN_03151) or (AOFEPFPN_00726 and AOFEPFPN_00723 and AOFEPFPN_00724 and AOFEPFPN_00725)

27. Trimethylamine N-oxide reductase (menaquinol 8) (periplasm)
   hydron [periplasm] + menaquinol-8 [cytosol] + trimethylamine N-oxide [periplasm] => H2O [periplasm] + menaquinone-8 [cytosol] + trimethylammonium [periplasm]
   Genes: (AOFEPFPN_03134 and AOFEPFPN_03135) or (AOFEPFPN_02177 and AOFEPFPN_02176)

28. L-Lactate dehydrogenase (menaquinone), EC 1.1.2.3
   (S)-lactate + menaquinone-8 => menaquinol-8 + pyruvate  (cytosol)
   Genes: (AOFEPFPN_03889 and AOFEPFPN_03887 and AOFEPFPN_03888) or AOFEPFPN_00105

29. Dimethyl sulfoxide reductase (Menaquinol 8) (periplasm)
   dimethyl sulfoxide [periplasm] + menaquinol-8 [cytosol] => dimethyl sulfide [periplasm] + H2O [periplasm] + menaquinone-8 [cytosol]
   Genes: AOFEPFPN_02177 and AOFEPFPN_02176

30. NADPH Quinone Reductase (Menaquinone-8)
   hydron + menaquinone-8 + NADPH(4-) => menaquinol-8 + NADP(3-)  (cytosol)
   Genes: AOFEPFPN_00689

31. cytochrome oxidase bd (menaquinol-8: 2 protons) (periplasm)
   2 hydron [cytosol] + menaquinol-8 [cytosol] + 0.5 dioxygen [cytosol] => H2O [cytosol] + 2 hydron [periplasm] + menaquinone-8 [cytosol]
   Genes: AOFEPFPN_03145 and AOFEPFPN_03144

32. NADH dehydrogenase (menaquinone-8 & 3 protons) (periplasm), EC 1.6.5.3
   4 hydron [cytosol] + menaquinone-8 [cytosol] + NADH(2-) [cytosol] => 3 hydron [periplasm] + menaquinol-8 [cytosol] + NAD(1-) [cytosol]
   Genes: AOFEPFPN_01545 and AOFEPFPN_01547 and AOFEPFPN_01540 and AOFEPFPN_01542 and AOFEPFPN_01546 and AOFEPFPN_01536 and AOFEPFPN_01548 and AOFEPFPN_01537 and AOFEPFPN_01541 and AOFEPFPN_01543 and AOFEPFPN_01538 and AOFEPFPN_01544 and AOFEPFPN_01539

33. quinol monooxygenase (menaquinol 8)
   menaquinol-8 + 2 dioxygen => 2 hydron + menaquinone-8 + 2 superoxide  (cytosol)
   Genes: AOFEPFPN_00688

34. nitrite Reductase (NADH), EC 1.7.1.15, 1.7.1.4
   5 hydron + 3 NADH(2-) + nitrite => 2 H2O + 3 NAD(1-) + ammonium  (cytosol)
   Genes: AOFEPFPN_00352 and AOFEPFPN_00353

35. NAD transhydrogenase, EC 1.6.1.1, 1.6.1.2, 1.6.1.3
   NAD(1-) + NADPH(4-) => NADH(2-) + NADP(3-)  (cytosol)
   Genes: AOFEPFPN_04874

36. NADH dehydrogenase (ubiquinone-8 )
   hydron + NADH(2-) + ubiquinone-8 => NAD(1-) + ubiquinol-8  (cytosol)
   Genes: AOFEPFPN_03031 or AOFEPFPN_04169 or AOFEPFPN_05139 or AOFEPFPN_03128

37. NADH dehydrogenase (ubiquinone-8 & 3 protons) (periplasm), EC 1.6.5.3
   4 hydron [cytosol] + NADH(2-) [cytosol] + ubiquinone-8 [cytosol] => 3 hydron [periplasm] + NAD(1-) [cytosol] + ubiquinol-8 [cytosol]
   Genes: AOFEPFPN_00943

38. cytochrome oxidase bd (ubiquinol-8: 2 protons) (periplasm)
   2 hydron [cytosol] + 0.5 dioxygen [cytosol] + ubiquinol-8 [cytosol] => H2O [cytosol] + 2 hydron [periplasm] + ubiquinone-8 [cytosol]
   Genes: (AOFEPFPN_03145 and AOFEPFPN_03144) or (AOFEPFPN_03495 and AOFEPFPN_03496 and AOFEPFPN_03494)

39. NADPH Quinone Reductase (Ubiquinone-8)
   hydron + NADPH(4-) + ubiquinone-8 => NADP(3-) + ubiquinol-8  (cytosol)
   Genes: AOFEPFPN_00689

40. hydrogenase (ubiquinone-8: 2 protons) (periplasm)
   dihydrogen [cytosol] + 2 hydron [cytosol] + ubiquinone-8 [cytosol] => 2 hydron [periplasm] + ubiquinol-8 [cytosol]
   Genes: (AOFEPFPN_03150 and AOFEPFPN_03149 and AOFEPFPN_03151) or (AOFEPFPN_00726 and AOFEPFPN_00723 and AOFEPFPN_00724 and AOFEPFPN_00725) or (AOFEPFPN_01116 and AOFEPFPN_01115 and AOFEPFPN_01114 and AOFEPFPN_01118 and AOFEPFPN_01117 and AOFEPFPN_01119)

41. cytochrome oxidase bo3 (ubiquinol-8: 4 protons) (periplasm)
   4 hydron [cytosol] + 0.5 dioxygen [cytosol] + ubiquinol-8 [cytosol] => H2O [cytosol] + 4 hydron [periplasm] + ubiquinone-8 [cytosol]
   Genes: AOFEPFPN_03776 and AOFEPFPN_03777 and AOFEPFPN_03779 and AOFEPFPN_03778

42. formate dehydrogenase (quinone-8) (periplasm)
   formate [periplasm] + 2 hydron [cytosol] + ubiquinone-8 [cytosol] => CO2 [periplasm] + hydron [periplasm] + ubiquinol-8 [cytosol]
   Genes: (AOFEPFPN_04941 and AOFEPFPN_04939 and AOFEPFPN_04942) or (AOFEPFPN_02591 and AOFEPFPN_02588 and AOFEPFPN_02589)

43. Formate Dehydrogenase (menaquinone-8) (periplasm)
   formate [periplasm] + 2 hydron [cytosol] + menaquinone-8 [cytosol] => CO2 [periplasm] + hydron [periplasm] + menaquinol-8 [cytosol]
   Genes: (AOFEPFPN_02591 and AOFEPFPN_02588 and AOFEPFPN_02589) or (AOFEPFPN_04941 and AOFEPFPN_04939 and AOFEPFPN_04942)

44. pyruvate oxidase
   H2O + pyruvate + ubiquinone-8 => acetate + CO2 + ubiquinol-8  (cytosol)
   Genes: AOFEPFPN_03358

45. Glucose dehydrogenase (ubiquinone-8 as acceptor) (periplasm)
   D-glucopyranose [periplasm] + H2O [periplasm] + ubiquinone-8 [cytosol] => D-gluconate [periplasm] + hydron [periplasm] + ubiquinol-8 [cytosol]
   Genes: AOFEPFPN_04085 or AOFEPFPN_03392

46. L-Lactate dehydrogenase (ubiquinone), EC 1.1.2.3
   (S)-lactate + ubiquinone-8 => pyruvate + ubiquinol-8  (cytosol)
   Genes: (AOFEPFPN_03887 and AOFEPFPN_03889 and AOFEPFPN_03888) or AOFEPFPN_00105

47. D-lactate dehydrogenase
   (R)-lactate + ubiquinone-8 => pyruvate + ubiquinol-8  (cytosol)
   Genes: AOFEPFPN_01687

48. quinol monooxygenase (Ubiquinol-8)
   2 dioxygen + ubiquinol-8 => 2 hydron + 2 superoxide + ubiquinone-8  (cytosol)
   Genes: AOFEPFPN_00688

49. succinate dehydrogenase (irreversible)
   ubiquinone-8 + succinate(2-) => fumarate(2-) + ubiquinol-8  (cytosol)
   Genes: AOFEPFPN_03508 and AOFEPFPN_03507 and AOFEPFPN_03506 and AOFEPFPN_03505